Reactions with no subsystem in Caulobacter crescentus (strain ATCC 19089 / CB15) (part 1 of 3)
Subsystem of Path2Models BMID000000141342, a genome-scale metabolic model of Caulobacter crescentus (strain ATCC 19089 / CB15). It holds 336 reactions and 391 genes.

1. O3-acetyl-L-serine:thiosulfate 2-amino-2-carboxyethyltransferase (reducing, L-cysteine-forming) (MNXR15807_i), EC 2.5.1.47, 2.5.1.49, 4.2.99.8
   H(+) + thioredoxin + trioxidosulfanidosulfate(1-) + O-acetyl-L-serine zwitterion <=> thioredoxin disulfide + acetate + L-cysteine zwitterion + HSO(3)(-)  (intracellular)
   Genes: CC_1426 or CC_3625

2. citrate oxaloacetate-lyase (forming acetate from the pro-S carboxymethyl group of citrate) (MNXR1171_i), EC 4.1.3.6
   citrate <=> acetate + oxaloacetate  (intracellular)
   Genes: CC_3659 or CC_1906 or CC_3642 or CC_3643 or MetaCyc_CC3659_MONOMER or MetaCyc_CC2999_MONOMER

3. PYRUVOXID-RXN
   pyruvate + Ubiquinone-8 + H2O <=> ubiquinol-8: C49H76O4 + acetate + CO(2)  (intracellular)

4. MNXR62832_i, EC 3.1.1.53
   H2O + N-acetyl-9-O-acetylneuraminate <=> H(+) + acetate + N-acetylneuraminate  (intracellular)
   Genes: MetaCyc_CC0798_MONOMER

5. pyruvate:NAD+ 2-oxidoreductase (CoA-acetylating) (MNXR4132_i), EC 1.2.1.-, 1.2.1.51, 1.2.4.1, 1.8.1.4, 2.3.1.12
   CoA + pyruvate + NAD(+) <=> NADH(2-) + CO(2) + acetyl-CoA(4-)  (intracellular)
   Genes: CC_0342 or CC_1205 or CC_1726 or CC_1727 or CC_1729 or CC_1731

6. Acetyl-CoA:carbon-dioxide ligase (ADP-forming) (MNXR48676_i), EC 6.4.1.2
   acetyl-CoA(4-) + Carboxybiotin-carboxyl-carrier protein <=> malonyl-CoA(5-) + Holo-[carboxylase]  (intracellular)
   Genes: CC_1883 or CC_1884 or CC_2995 or CC_3542

7. biotin-carboxyl-carrier-protein:carbon-dioxide ligase (ADP-forming) (MNXR48675_i), EC 6.3.4.14
   ATP + bicarbonate + Holo-[carboxylase] <=> Carboxybiotin-carboxyl-carrier protein + ADP + phosphate  (intracellular)
   Genes: CC_1884 or CC_1883 or CC_2995 or CC_3542

8. MNXR20687_i
   acetoacetate + L-3-aminobutanoyl-CoA(3-) <=> acetyl-CoA(4-) + (5S)-5-amino-3-oxohexanoic acid zwitterion  (intracellular)

9. Acetyl-CoA:N-hydroxyarylamine O-acetyltransferase (MNXR60760_i), EC 2.3.1.118
   CoA + N-acetoxyarylamine <=> an N-hydroxy-arylamine + acetyl-CoA(4-)  (intracellular)
   Genes: MetaCyc_CC1563_MONOMER

10. MNXR19372_i, EC 2.3.1.128
   CoA + a ribosomal protein-N-acetyl-L-alanine <=> acetyl-CoA(4-) + a ribosomal protein-L-alanine  (intracellular)
   Genes: MetaCyc_CC0058_MONOMER or MetaCyc_CC3397_MONOMER

11. MNXR19386_i, EC 2.3.1.180
   CoA + CO(2) + an acetoacetyl-[acp] <=> acetyl-CoA(4-) + a malonyl-[acp]  (intracellular)

12. 3-OXOACYL-ACP-COA-SYNTHIII-RXN (_3-OXOACYL-ACP-COA-SYNTHIII-RXN)
   a malonyl-[acp] + acetyl-CoA(4-) <=> an acetoacetyl-[acp] + CoA + CO(2)  (intracellular)

13. MNXR47463_i, EC 2.3.1.41
   CO(2) + an acetoacetyl-[acp] + holo-[acyl-carrier protein] <=> acetyl-[acyl-carrier protein] + a malonyl-[acp]  (intracellular)
   Genes: MetaCyc_CC1369_MONOMER or MetaCyc_CC1678_MONOMER or MetaCyc_CC3719_MONOMER

14. MNXR36837_i, EC 2.3.1.41
   CO(2) + a 3-oxoacyl-[acp] + holo-[acyl-carrier protein] <=> a 2,3,4-saturated fatty acyl-[acp] + a malonyl-[acp]  (intracellular)
   Genes: MetaCyc_CC1442_MONOMER or MetaCyc_CC1369_MONOMER or MetaCyc_CC1678_MONOMER or MetaCyc_CC3719_MONOMER

15. MNXR20330_i, EC 1.3.1.9
   H(+) + NADH(2-) + a trans-2-enoyl-[acyl-carrier protein] <=> a 2,3,4-saturated fatty acyl-[acp] + NAD(+)  (intracellular)
   Genes: MetaCyc_CC3717_MONOMER

16. MNXR20331_i, EC 1.3.1.10
   H(+) + a trans-2-enoyl-[acyl-carrier protein] + NADPH <=> NADP(+) + a 2,3,4-saturated fatty acyl-[acp]  (intracellular)

17. MNXR6719_i, EC 1.1.1.128, 1.1.1.264
   H(+) + NADPH + 5-dehydro-D-gluconate <=> L-idonate + NADP(+)  (intracellular)

18. lactaldehyde:NADP+ oxidoreductase (MNXR8601_i), EC 1.1.1.283
   H(+) + methylglyoxal + NADPH <=> lactaldehyde + NADP(+)  (intracellular)

19. MNXR61626_i, EC 1.1.1.157
   H(+) + NADPH + acetoacetyl-CoA <=> (S)-3-hydroxybutanoyl-CoA(4-) + NADP(+)  (intracellular)
   Genes: MetaCyc_CC0715_MONOMER

20. MNXR19616_i, EC 1.1.1.100
   H(+) + NADPH + a 3-oxoacyl-[acp] <=> NADP(+) + a (3R)-3-hydroxyacyl-[acyl-carrier protein]  (intracellular)
   Genes: MetaCyc_CC2093_MONOMER or MetaCyc_CC1803_MONOMER or MetaCyc_CC0417_MONOMER or MetaCyc_CC1675_MONOMER or MetaCyc_CC2836_MONOMER

21. MNXR19611_i, EC 4.2.1.59
   H2O + a trans-2-enoyl-[acyl-carrier protein] <=> a (3R)-3-hydroxyacyl-[acyl-carrier protein]  (intracellular)
   Genes: MetaCyc_CC1912_MONOMER or MetaCyc_CC3720_MONOMER

22. MNXR3146_i, EC 1.1.1.86
   H(+) + (S)-2-hydroxy-2-ethyl-3-oxobutanoate + NADPH <=> (2R,3R)-2,3-dihydroxy-3-methylpentanoate + NADP(+)  (intracellular)
   Genes: MetaCyc_CC2120_MONOMER

23. D-Gluconate:NADP+ 5-oxidoreductase (MNXR7181_i), EC 1.1.1.69
   H(+) + NADPH + 5-dehydro-D-gluconate <=> D-gluconate + NADP(+)  (intracellular)
   Genes: MetaCyc_CC1286_MONOMER or MetaCyc_CC1571_MONOMER

24. MNXR3069_i, EC 1.1.1.42
   D-threo-isocitrate(3-) + NADP(+) <=> CO(2) + 2-oxoglutarate + NADPH  (intracellular)
   Genes: MetaCyc_CC2522_MONOMER

25. 2-Oxoglutarate dehydrogenase complex (MNXR595_i), EC 1.2.1.52, 1.2.4.2, 1.8.1.4, 2.3.1.61
   CoA + 2-oxoglutarate + NAD(+) <=> NADH(2-) + CO(2) + succinyl-CoA(5-)  (intracellular)
   Genes: CC_0339 or CC_0340 or CC_0342 or CC_1731

26. 2-oxoglutarate:[dihydrolipoyllysine-residue succinyltransferase]-lipoyllysine 2-oxidoreductase (decarboxylating, acceptor-succinylating) (MNXR48458_i), EC 1.2.4.2
   2 H(+) + 2-oxoglutarate + Enzyme N6-(lipoyl)lysine <=> CO(2) + [Dihydrolipoyllysine-residue succinyltransferase] S-succinyldihydrolipoyllysine  (intracellular)
   Genes: CC_0339 or CC_0340 or CC_0342 or CC_1731

27. RXN-13158.c (MNXR5662_i), EC 1.1.1.85
   NAD(+) + (2R,3S)-3-isopropylmalate(2-) <=> NADH(2-) + CO(2) + 4-methyl-2-oxopentanoate  (intracellular)
   Genes: CC_0193

28. MNXR61624_i, EC 1.2.1.-
   CoA + 4-methyl-2-oxopentanoate + NAD(+) <=> NADH(2-) + CO(2) + isovaleryl-CoA  (intracellular)

29. ISOVALERYL-COA-DEHYDROGENASE-RXN
   ETF oxidized: + isovaleryl-CoA <=> reduced electron transferring flavoprotein: + 3-methylcrotonyl-CoA  (intracellular)
   Genes: MetaCyc_CC2172_MONOMER

30. ISOVALERYL-COA-FAD-RXN
   isovaleryl-CoA + FAD <=> 3-methylcrotonyl-CoA + FADH2  (intracellular)
   Genes: MetaCyc_CC2172_MONOMER

31. MNXR62030_i, EC 6.4.1.4
   H(+) + ADP + phosphate + 3-methylglutaconyl-CoA <=> ATP + bicarbonate + 3-methylcrotonyl-CoA  (intracellular)

32. MNXR61460_i, EC 1.2.1.27
   H(+) + NADH(2-) + bicarbonate + propanoyl-CoA <=> CoA + H2O + 2-methyl-3-oxopropanoate + NAD(+)  (intracellular)
   Genes: MetaCyc_CC2274_MONOMER or MetaCyc_CC1302_MONOMER

33. 2-Propyn-1-al:NAD+ oxidoreductase (MNXR15207_i), EC 1.2.1.3
   H2O + prop-2-ynal + NAD(+) <=> 2 H(+) + NADH(2-) + propynoate  (intracellular)
   Genes: CC_0419 or CC_0822 or CC_1216 or CC_3580

34. L-Histidinol:NAD+ oxidoreductase (MNXR2968_i), EC 1.1.1.23
   3 H(+) + 2 NADH(2-) + L-histidine zwitterion <=> L-histidinol(1+) + H2O + 2 NAD(+)  (intracellular)
   Genes: CC_2346

35. MNXR63895_i
   H(+) + NAD(+) + 2 e(-) <=> NADH(2-)  (intracellular)

36. (S)-3-methyl-2-oxopentanoate:NAD+ 2-oxidoreductase (CoA-methylbutanoylating) (MNXR32040_i), EC 1.2.1.-, 1.2.1.25
   CoA + (S)-3-methyl-2-oxovalerate + NAD(+) <=> NADH(2-) + CO(2) + 2-methylbutanoyl-CoA  (intracellular)

37. 2-MEBUCOA-FAD-RXN (_2-MEBUCOA-FAD-RXN)
   2-methylbutanoyl-CoA + FAD <=> tiglyl-CoA: C26H42N7O17P3S + FADH2  (intracellular)

38. MNXR63896_i
   H(+) + CO(2) + 2 e(-) <=> formate  (intracellular)

39. R09094 (MNXR55423_i)
   H(+) + formate <=> CO(2) + H2  (intracellular)

40. MNXR23139_i
   hydrogen peroxide + 6-amino-2-oxohexanoic acid zwitterion <=> CO(2) + H2O + 5-aminopentanoate  (intracellular)

41. 5-AMINOVALERATE-AMINOTRANSFERASE-RXN (_5-AMINOVALERATE-AMINOTRANSFERASE-RXN)
   5-aminopentanoate + 2-oxoglutarate <=> L-glutamate + 5-oxopentanoate  (intracellular)

42. HISCBACSU-RXN
   keto-phenylpyruvate + L-glutamate <=> L-phenylalanine + 2-oxoglutarate  (intracellular)
   Genes: MetaCyc_CC1071_MONOMER or MetaCyc_CC2223_MONOMER or MetaCyc_CC2534_MONOMER

43. MNXR61625_i
   CoA + 2-oxoglutarate + NAD(+) <=> NADH(2-) + CO(2) + succinyl-CoA  (intracellular)
   Genes: MetaCyc_CC0342_MONOMER or MetaCyc_CC0340_MONOMER or MetaCyc_CC0339_MONOMER

44. MNXR61836_i, EC 2.3.1.37
   H(+) + glycine + succinyl-CoA <=> CoA + CO(2) + 5-aminolevulinate  (intracellular)
   Genes: MetaCyc_CC1355_MONOMER

45. PDXA-RXN
   4-(phosphonooxy)-L-threonine + NAD(+) <=> 3-ammonio-2-oxopropyl phosphate(1-) + NADH(2-) + CO(2)  (intracellular)
   Genes: MetaCyc_CC1686_MONOMER

46. PYRPBIOPRO-PDXJ-A-RXN
   4-(phosphonooxy)-L-threonine + 1-deoxy-D-xylulose 5-phosphate(2-) <=> pyridoxine 5'-phosphate(2-) + CO(2)  (intracellular)
   Genes: MetaCyc_CC1557_MONOMER

47. MNXR63386_i
   CoA + 2-oxobutanoate + NAD(+) <=> NADH(2-) + CO(2) + propanoyl-CoA  (intracellular)

48. MNXR62028_i, EC 2.3.1.9
   CoA + 2-methylacetoacetyl-CoA(4-) <=> acetyl-CoA(4-) + propanoyl-CoA  (intracellular)

49. MNXR63861_i, EC 2.8.3.-
   propionate + succinyl-CoA <=> succinate(2-) + propanoyl-CoA  (intracellular)
   Genes: MetaCyc_CC3724_MONOMER

50. MNXR63862_i, EC 4.1.1.41
   H(+) + (R)-methylmalonyl-CoA <=> CO(2) + propanoyl-CoA  (intracellular)

51. MNXR62080_i, EC 6.4.1.3
   H(+) + ADP + phosphate + (S)-methylmalonyl-CoA <=> ATP + bicarbonate + propanoyl-CoA  (intracellular)
   Genes: MetaCyc_CC2170_MONOMER or MetaCyc_CC1975_MONOMER or MetaCyc_CC2179_MONOMER

52. MNXR6776_i, EC 4.1.1.31
   oxaloacetate + phosphate <=> bicarbonate + phosphoenolpyruvate  (intracellular)
   Genes: MetaCyc_CC1493_MONOMER

53. MNXR20175_i, EC 6.3.4.14
   H(+) + a carboxylated-biotinylated [BCCP dimer] + ADP + phosphate <=> ATP + bicarbonate + a biotinylated [BCCP dimer]  (intracellular)
   Genes: MetaCyc_CC2168_MONOMER

54. MNXR61852_i, EC 6.4.1.2
   H(+) + ADP + phosphate + malonyl-CoA <=> acetyl-CoA(4-) + ATP + bicarbonate  (intracellular)
   Genes: MetaCyc_CC1884_MONOMER or MetaCyc_CC2995_MONOMER or MetaCyc_CC3542_MONOMER

55. MNXR61851_i, EC 2.3.1.9
   CoA + acetoacetyl-CoA <=> 2 acetyl-CoA(4-)  (intracellular)
   Genes: MetaCyc_CC3462_MONOMER or MetaCyc_CC3111_MONOMER or MetaCyc_CC1432_MONOMER or MetaCyc_CC0779_MONOMER or MetaCyc_CC0265_MONOMER or MetaCyc_CC0510_MONOMER or MetaCyc_CC0894_MONOMER

56. Acetyl-CoA:kanamycin-B N6'-acetyltransferase (MNXR8067_i), EC 2.3.1.82
   H(+) + CoA + N(6')-acetylkanamycin B(4+) <=> acetyl-CoA(4-) + kanamycin B(5+)  (intracellular)
   Genes: MetaCyc_CC3561_MONOMER

57. MNXR55828_i, EC 2.3.1.12
   (R)-dihydrolipoamide + acetyl-CoA(4-) <=> CoA + S-acetyldihydrolipoamide  (intracellular)
   Genes: MetaCyc_CC1729_MONOMER

58. PYRUVATEDECARB-RXN
   pyruvate + lipoamide <=> S-acetyldihydrolipoamide + CO(2)  (intracellular)
   Genes: MetaCyc_CC1726_MONOMER or MetaCyc_CC1727_MONOMER

59. MNXR52040_i, EC 1.1.5.6
   2 H(+) + formate + a menaquinone <=> H(+) + CO(2) + a menaquinol  (intracellular)
   Genes: MetaCyc_CC0617_MONOMER

60. MNXR63897_i
   2 H(+) + 2 e(-) + a menaquinone <=> a menaquinol  (intracellular)

61. MNXR52112_i, EC 1.3.5.4
   succinate(2-) + a menaquinone <=> a menaquinol + fumarate(2-)  (intracellular)

62. succinate:acceptor oxidoreductase (MNXR56677_i), EC 1.3.99.1
   AH2 + fumarate(2-) <=> succinate(2-) + an oxidized electron acceptor  (intracellular)
   Genes: CC_3526 or CC_3527 or CC_3528 or CC_3529 or MetaCyc_CC3526_MONOMER or MetaCyc_CC3527_MONOMER or MetaCyc_CC3529_MONOMER

63. MNXR63726_i
   Ubiquinone-8 + AH2 <=> ubiquinol-8 + an oxidized electron acceptor  (intracellular)

64. MNXR62000_i
   pyruvate + AH2 <=> (S)-lactate + an oxidized electron acceptor  (intracellular)

65. MNXR62055_i, EC 1.14.-.-
   H2O + 3-demethylubiquinol-8 + an oxidized electron acceptor <=> 5-methoxy-2-methyl-3-octaprenylhydroquinone + AH2 + dioxygen  (intracellular)

66. MNXR36762_i, EC 2.1.1.201
   H(+) + 5-methoxy-2-methyl-3-octaprenylhydroquinone + S-adenosyl-L-homocysteine <=> S-adenosyl-L-methionine + 6-methoxy-2-octaprenylhydroquinone  (intracellular)
   Genes: MetaCyc_CC3708_MONOMER

67. MNXR36761_i, EC 1.14.13.-
   H2O + NADP(+) + 6-methoxy-2-octaprenylhydroquinone <=> H(+) + 2-methoxy-6-(all-trans-octaprenyl)phenol + dioxygen + NADPH  (intracellular)
   Genes: MetaCyc_CC0107_MONOMER

68. MNXR63437_i
   H(+) + 2-Hydroxy-6-keto-2,4-heptadienoate <=> dioxygen + 4-methylcatechol  (intracellular)

69. MNXR20520_i, EC 1.14.13.-
   H2O + NAD(+) + 4-methylcatechol <=> H(+) + NADH(2-) + dioxygen + 4-methylphenol  (intracellular)

70. MNXR24815_i, EC 1.14.13.-
   H2O + NAD(+) + 4-methylphenol <=> H(+) + NADH(2-) + dioxygen + toluene  (intracellular)

71. MNXR23380_i
   H(+) + NADH(2-) + hydroxyacetone <=> (S)-propane-1,2-diol + NAD(+)  (intracellular)

72. MNXR62045_i, EC 1.6.5.3
   5 H(+) + NADH(2-) + L-glutamine residue <=> 4 H(+) + an ubiquinol + NAD(+)  (intracellular)
   Genes: MetaCyc_CC1937_MONOMER or MetaCyc_CC1938_MONOMER or MetaCyc_CC1939_MONOMER or MetaCyc_CC1940_MONOMER or MetaCyc_CC1941_MONOMER or MetaCyc_CC1942_MONOMER or MetaCyc_CC1945_MONOMER or MetaCyc_CC1946_MONOMER or MetaCyc_CC1947_MONOMER or MetaCyc_CC1950_MONOMER or MetaCyc_CC1952_MONOMER or MetaCyc_CC1954_MONOMER or MetaCyc_CC1955_MONOMER or MetaCyc_CC1956_MONOMER

73. MNXR63893_i
   2 H(+) + L-glutamine residue + 2 e(-) <=> an ubiquinol  (intracellular)

74. MNXR64189_i, EC 1.3.5.1
   succinate(2-) + L-glutamine residue <=> an ubiquinol + fumarate(2-)  (intracellular)
   Genes: MetaCyc_CC3528_MONOMER

75. MNXR61449_i, EC 1.10.2.2
   2 a reduced c-type cytochrome + L-glutamine residue <=> an ubiquinol + 2 ferricytochrome c  (intracellular)
   Genes: MetaCyc_CC0472_MONOMER or MetaCyc_CC0473_MONOMER or MetaCyc_CC0474_MONOMER

76. MNXR61470_i, EC 1.5.5.1
   a reduced electron-transfer flavoprotein + L-glutamine residue <=> an ubiquinol + an oxidized electron-transfer flavoprotein  (intracellular)
   Genes: MetaCyc_CC1334_MONOMER

77. NADH-DEHYDROG-RXN
   L-glutamine residue + NADH(2-) <=> an ubiquinol + NAD(+)  (intracellular)
   Genes: MetaCyc_CC3604_MONOMER or MetaCyc_CC1937_MONOMER or MetaCyc_CC1938_MONOMER or MetaCyc_CC1939_MONOMER or MetaCyc_CC1940_MONOMER or MetaCyc_CC1941_MONOMER or MetaCyc_CC1942_MONOMER or MetaCyc_CC1945_MONOMER or MetaCyc_CC1946_MONOMER or MetaCyc_CC1947_MONOMER or MetaCyc_CC1950_MONOMER or MetaCyc_CC1952_MONOMER or MetaCyc_CC1954_MONOMER or MetaCyc_CC1955_MONOMER or MetaCyc_CC1956_MONOMER

78. MNXR61443_i, EC 1.1.1.178
   H(+) + NADH(2-) + 2-methylacetoacetyl-CoA(4-) <=> 2-methyl-3-hydroxybutyryl-CoA + NAD(+)  (intracellular)

79. MNXR64201_i, EC 4.2.1.17
   H2O + 2-methylbut-2-enoyl-CoA <=> 2-methyl-3-hydroxybutyryl-CoA  (intracellular)

80. Acetoin:NAD+ oxidoreductase (MNXR15024_i), EC 1.1.1.-
   H(+) + NADH(2-) + butane-2,3-dione <=> acetoin + NAD(+)  (intracellular)
   Genes: MetaCyc_CC2395_MONOMER

81. MNXR61882_i, EC 1.1.1.90
   H(+) + NADH(2-) + an aromatic aldehyde <=> phenol + NAD(+)  (intracellular)
   Genes: MetaCyc_CC2396_MONOMER

82. aryl-sulfate sulfohydrolase (MNXR59230_i), EC 3.1.6.1
   H(+) + phenol + sulfate <=> aryl sulfate + H2O  (intracellular)
   Genes: MetaCyc_CC1172_MONOMER

83. MNXR20169_i, EC 1.1.1.-
   H(+) + NADH(2-) + 3-hydroxybenzaldehyde <=> 3-hydroxybenzyl alcohol + NAD(+)  (intracellular)
   Genes: MetaCyc_CC2396_MONOMER

84. R04049 (MNXR1516_i), EC 1.1.1.125
   H(+) + NADH(2-) + 3-dehydro-2-deoxy-D-gluconate <=> 2-deoxy-D-gluconate + NAD(+)  (intracellular)
   Genes: MetaCyc_CC1492_MONOMER or MetaCyc_CC3380_MONOMER

85. MNXR20535_i, EC 1.1.1.67
   H(+) + NADH(2-) + keto-D-fructose <=> D-mannitol + NAD(+)  (intracellular)
   Genes: MetaCyc_CC1487_MONOMER

86. MNXR37199_i, EC 1.1.1.18
   H(+) + NADH(2-) + 2D-2,3,5/4,6-pentahydroxycyclohexanone <=> myo-inositol + NAD(+)  (intracellular)
   Genes: MetaCyc_CC1296_MONOMER

87. MNXR61444_i, EC 1.1.1.211, 1.1.1.35
   H(+) + NADH(2-) + 3-oxo-fatty acyl-CoA(4-) <=> a (3S)-3-hydroxyacyl-CoA + NAD(+)  (intracellular)
   Genes: MetaCyc_CC0124_MONOMER

88. MNXR20333_i, EC 4.2.1.17, 4.2.1.74
   H2O + a trans-2-enoyl-CoA <=> a (3S)-3-hydroxyacyl-CoA  (intracellular)
   Genes: MetaCyc_CC3084_MONOMER or MetaCyc_CC2575_MONOMER or MetaCyc_CC2169_MONOMER or MetaCyc_CC1851_MONOMER or MetaCyc_CC1814_MONOMER or MetaCyc_CC1813_MONOMER or MetaCyc_CC1723_MONOMER or MetaCyc_CC0947_MONOMER or MetaCyc_CC0397_MONOMER or MetaCyc_CC0353_MONOMER or MetaCyc_CC0006_MONOMER

89. MNXR20609_i, EC 5.1.2.3
   a (3R)-3-hydroxyacyl-CoA <=> a (3S)-3-hydroxyacyl-CoA  (intracellular)
   Genes: MetaCyc_CC0076_MONOMER

90. MNXR20606_i, EC 1.14.13.-
   H(+) + NADH(2-) + dioxygen + o-cresol <=> 3-methylcatechol + H2O + NAD(+)  (intracellular)

91. MNXR24814_i, EC 1.14.13.-
   H2O + o-cresol + NAD(+) <=> H(+) + NADH(2-) + dioxygen + toluene  (intracellular)

92. MNXR5353_i, EC 1.14.13.-
   H2O + benzyl alcohol + NAD(+) <=> H(+) + NADH(2-) + dioxygen + toluene  (intracellular)

93. MNXR26379_i, EC 1.17.1.4
   2 H(+) + NADH(2-) + urate <=> 9H-xanthine + H2O + NAD(+)  (intracellular)
   Genes: MetaCyc_CC2619_MONOMER or MetaCyc_CC2618_MONOMER

94. 3-methyl-2-oxobutanoate:NAD+ oxidoreductase (CoA-mehtylpropanoylating) (MNXR3956_i), EC 1.2.1.25
   CoA + 3-methyl-2-oxobutanoate + NAD(+) <=> NADH(2-) + CO(2) + isobutyryl-CoA  (intracellular)

95. MNXR19607_i, EC 1.2.4.2
   2 H(+) + a [2-oxoglutarate dehydrogenase E2 protein] N6-lipoyl-L-lysine + 2-oxoglutarate <=> a [2-oxoglutarate dehydrogenase E2 protein] N6-S-succinyldihydrolipoyl-L-lysine + CO(2)  (intracellular)
   Genes: MetaCyc_CC0339_MONOMER

96. MNXR61998_i, EC 1.2.4.4
   H(+) + 4-methyl-2-oxopentanoate + an [apo BCAA dehydrogenase E2 protein] N6-lipoyl-L-lysine <=> a [apo BCAA dehydrogenase E2 protein] N6-S-[3-methylbutanoyl]dihydrolipoyl-L-lysine + CO(2)  (intracellular)

97. MNXR61993_i, EC 2.3.1.168
   a [apo BCAA dehydrogenase E2 protein] N6-S-[3-methylbutanoyl]dihydrolipoyl-L-lysine + CoA <=> an [apo BCAA dehydrogenase E2 protein] N6-dihydrolipoyl-L-lysine + isovaleryl-CoA  (intracellular)

98. MNXR24112_i, EC 1.2.4.1
   H(+) + pyruvate + a [pyruvate dehydrogenase E2 protein] N6-lipoyl-L-lysine <=> CO(2) + a [pyruvate dehydrogenase E2 protein] N6-S-acetyldihydrolipoyl-L-lysine  (intracellular)
   Genes: MetaCyc_CC1727_MONOMER

99. MNXR24111_i, EC 2.3.1.12
   CoA + a [pyruvate dehydrogenase E2 protein] N6-S-acetyldihydrolipoyl-L-lysine <=> a [pyruvate dehydrogenase E2 protein] N6-dihydrolipoyl-L-lysine + acetyl-CoA(4-)  (intracellular)
   Genes: MetaCyc_CC1729_MONOMER

100. MNXR24110_i, EC 1.8.1.4
   H(+) + NADH(2-) + a [pyruvate dehydrogenase E2 protein] N6-lipoyl-L-lysine <=> a [pyruvate dehydrogenase E2 protein] N6-dihydrolipoyl-L-lysine + NAD(+)  (intracellular)
   Genes: MetaCyc_CC1731_MONOMER

101. MNXR20704_i, EC 1.2.1.3
   H2O + octanal + NAD(+) <=> 2 H(+) + NADH(2-) + octanoate  (intracellular)
   Genes: MetaCyc_CC2791_MONOMER or MetaCyc_CC0822_MONOMER or MetaCyc_CC3141_MONOMER

102. MNXR23091_i, EC 1.2.1.-
   2 H2O + L-1-piperideine-6-carboxylate + NAD(+) <=> H(+) + NADH(2-) + L-2-aminoadipate  (intracellular)

103. BENZOATE-CIS-DIOL-DEHYDROGENASE-RXN
   cis-1,2-dihydroxybenzoate: C7H8O4 + NAD(+) <=> catechol + CO(2) + NADH(2-)  (intracellular)

104. MNXR20389_i, EC 1.4.4.2
   glycine + a [glycine-cleavage complex H protein] N6-lipoyl-L-lysine <=> a [glycine-cleavage complex H protein] N6-aminomethyldihydrolipoyl-L-lysine + CO(2)  (intracellular)
   Genes: MetaCyc_CC3352_MONOMER or MetaCyc_CC3353_MONOMER

105. MNXR20390_i, EC 2.1.2.10
   a [glycine-cleavage complex H protein] N6-aminomethyldihydrolipoyl-L-lysine + (6S)-5,6,7,8-tetrahydrofolate <=> a [glycine-cleavage complex H protein] N6-dihydrolipoyl-L-lysine + NH4(+) + (6R)-5,10-methylenetetrahydrofolate  (intracellular)
   Genes: MetaCyc_CC0385_MONOMER or MetaCyc_CC3355_MONOMER

106. Cystathionine L-homocysteine-lyase (deaminating) (MNXR14767_i), EC 4.4.1.8
   H2O + cystathionine <=> homocysteine zwitterion + NH4(+) + pyruvate  (intracellular)
   Genes: CC_1424

107. MNXR2930_i, EC 2.1.1.10
   H(+) + 2 L-methionine zwitterion <=> S-methyl-L-methionine zwitterion + homocysteine zwitterion  (intracellular)

108. MNXR49238_i, EC 1.4.5.-
   NH4(+) + pyruvate + an electron-transfer-related quinol <=> D-alanine zwitterion + H2O + an electron-transfer-related quinone  (intracellular)

109. MNXR63901_i
   2 H(+) + an electron-transfer-related quinone + 2 e(-) <=> an electron-transfer-related quinol  (intracellular)

110. MNXR49244_i, EC 1.1.5.-
   pyruvate + an electron-transfer-related quinol <=> an electron-transfer-related quinone + (R)-lactate  (intracellular)

111. MNXR63902_i
   2 H(+) + pyruvate + 2 e(-) <=> (R)-lactate  (intracellular)

112. MNXR19851_i, EC 3.4.16.4
   D-alanine zwitterion + a N-acetylglucosamine--N-acetylmuramyl-(tetrapeptide) pyrophosphoryl-undecaprenol <=> a lipid II + H2O  (intracellular)
   Genes: MetaCyc_CC2161_MONOMER

113. LysDH (MNXR20514_i), EC 1.4.1.18
   2 H(+) + NADH(2-) + NH4(+) + L-1-piperideine-6-carboxylate <=> L-lysinium(1+) + NAD(+)  (intracellular)

114. L-Lysine:2-oxoglutarate 6-aminotransferase (MNXR33709_i), EC 2.6.1.36
   2-oxoglutarate + L-lysinium(1+) <=> allysine zwitterion + L-glutamate  (intracellular)